295405.11 (emmamglass/PATHGENN): Phenylalanine metabolism
Organism: Bacteroides fragilis YCH46
7 reactions and 13 genes.
The model file names no subsystems; reactions are grouped by the subsystem or pathway that their identifiers have in BiGG, VMH, KEGG or MetaCyc, so a group may be only a fragment of its pathway.
The model names genes by KEGG entries, such as lagg:B0E33_10030. These are probably homologs, not this organism's own genes.

- 2-Phenylacetamide + H2O + H+ <=> NH3 + PACT in the cytosol. 2-phenylacetamide amidohydrolase (EC 3.5.1.4), encoded by lagg:B0E33_10030 or vei:Veis_0353.
- PACT + ATP + CoA => Phenylacetyl-CoA + PPi + AMP + 2 H+ in the cytosol. Phenylacetate-Coa Ligase (EC 6.2.1.30), encoded by bfr:BF1693 or bfr:BF2619 or dov:DSCO28_35770 or dalk:DSCA_28400.
- H2O + Phenylacetyl-CoA => 2-phenylacetate + CoA + H+ in the cytosol. R09840 (EC 3.1.2.-), encoded by bfr:BF0195.
- L-Glutamate + Phenylpyruvate <=> 2-Oxoglutarate + L-Phenylalanine in the cytosol. Phenylalanine Transaminase (EC 2.6.1.1, 2.6.1.5, 2.6.1.57), encoded by pfm:Pyrfu_0606 or bfr:BF3188 or bfr:BF0595 or bfr:BF1588.
- (5Z)-7-carboxy-3-oxohept-5-enoyl-CoA + CoA <=> 5-Carboxy-2-pentenoyl-CoA + Acetyl-CoA in the cytosol. 3-oxo-5,6-dehydrosuberyl-CoA thiolase (EC 2.3.1.16), encoded by aalg:AREALGSMS7_02917.
- 2-Oxepin-2(3H)-ylideneacetyl-CoA => 2-(1,2-Epoxy-1,2-dihydrophenyl)acetyl-CoA in the cytosol. 2-(1,2-Epoxy-1,2-Dihydrophenyl)Acetyl-Coa Isomerase (EC 5.3.3.18), encoded by aalg:AREALGSMS7_02917.
- Caffeoyl-CoA + S-Adenosyl-L-methionine <=> Feruloyl-CoA + S-Adenosyl-homocysteine + H+ in the cytosol. Caffeoyl-CoA O-methyltransferase (EC 2.1.1.104), encoded by bfg:BF638R_4358.

Genes: bfr:BF1693, bfr:BF2619, dov:DSCO28_35770, dalk:DSCA_28400, lagg:B0E33_10030, vei:Veis_0353, pfm:Pyrfu_0606, bfr:BF3188, bfr:BF0595, bfr:BF1588, aalg:AREALGSMS7_02917, bfg:BF638R_4358, bfr:BF0195